FNEB7-bin-1_model_KBase_model (celawson87/reverseEcology): Anthocyanin biosynthesis
Organism: an organism or community that the file does not name
6 reactions and 3 genes.
The model file names no subsystems; reactions are grouped by the subsystem or pathway that their identifiers have in BiGG, VMH, KEGG or MetaCyc, so a group may be only a fragment of its pathway.

1. hydroxycinnamoyl CoA anthocyanidin 3 5 diglucoside 5 O glucoside 6 O hydroxycinnamoyltransferase, EC 2.3.1.153
   4-Coumaroyl-CoA + Pelargonin <=> CoA + Pelargonidin 3-O-beta-D-glucoside 5-O-(6-coumaroyl-beta-D-glucoside)  (cytosol_0)
   Genes: FNEB7-bin-1.genome.CDS.2263 or FNEB7-bin-1.genome.CDS.2782 or FNEB7-bin-1.genome.CDS.2811

2. hydroxycinnamoyl CoA anthocyanidin 3 5 diglucoside 5 O glucoside 6 O hydroxycinnamoyltransferase, EC 2.3.1.153
   Caffeoyl-CoA + Cyanin <=> CoA + Cyanidin 3-glucoside 5-caffeoylglucoside  (cytosol_0)
   Genes: FNEB7-bin-1.genome.CDS.2263 or FNEB7-bin-1.genome.CDS.2782 or FNEB7-bin-1.genome.CDS.2811

3. hydroxycinnamoyl CoA anthocyanidin 3 5 diglucoside 5 O glucoside 6 O hydroxycinnamoyltransferase, EC 2.3.1.153
   Caffeoyl-CoA + Delphin <=> CoA + Delphinidin 3-glucoside 5-caffoyl-glucoside  (cytosol_0)
   Genes: FNEB7-bin-1.genome.CDS.2263 or FNEB7-bin-1.genome.CDS.2811 or FNEB7-bin-1.genome.CDS.2782

4. hydroxycinnamoyl CoA anthocyanidin 3 5 diglucoside 5 O glucoside 6 O hydroxycinnamoyltransferase, EC 2.3.1.153
   4-Coumaroyl-CoA + Delphin <=> CoA + Delphinidin 3-O-beta-D-glucoside 5-O-(6-coumaroyl-beta-D-glucoside)  (cytosol_0)
   Genes: FNEB7-bin-1.genome.CDS.2263 or FNEB7-bin-1.genome.CDS.2782 or FNEB7-bin-1.genome.CDS.2811

5. hydroxycinnamoyl CoA anthocyanidin 3 5 diglucoside 5 O glucoside 6 O hydroxycinnamoyltransferase, EC 2.3.1.153
   Caffeoyl-CoA + Pelargonin <=> CoA + Pelargonidin 3-glucoside 5-caffeoylglucoside  (cytosol_0)
   Genes: FNEB7-bin-1.genome.CDS.2782 or FNEB7-bin-1.genome.CDS.2811 or FNEB7-bin-1.genome.CDS.2263

6. hydroxycinnamoyl CoA anthocyanidin 3 5 diglucoside 5 O glucoside 6 O hydroxycinnamoyltransferase, EC 2.3.1.153
   4-Coumaroyl-CoA + Cyanin <=> CoA + Cyanidin 3-O-beta-D-glucoside 5-O-(6-coumaroyl-beta-D-glucoside)  (cytosol_0)
   Genes: FNEB7-bin-1.genome.CDS.2782 or FNEB7-bin-1.genome.CDS.2811 or FNEB7-bin-1.genome.CDS.2263